glycogen biosynthesis III (from alpha-maltose 1-phosphate) in an organism or community that the file does not name
Subsystem of output_orthofinder_from_HS (PaulineGHG/aucomana), a genome-scale metabolic model of an organism or community that the file does not name. It holds 3 reactions and 3 genes.

1. phosphoglucomutase, alpha-D-glucose phosphate-specific (PHOSPHOGLUCMUT-RXN)
   α-D-glucopyranose 1-phosphate <=> D-glucopyranose 6-phosphate  (cytosol)
   Genes: LF82_1632

2. 1,4-alpha-glucan branching enzyme (RXN-18777)
   a (1→4)-α-D-glucan => a GlgE-glycogen  (cytosol)
   Genes: LF82_0837

3. trehalose-phosphatase (TREHALOSEPHOSPHA-RXN)
   α,α-trehalose 6-phosphate + H2O => α,α-trehalose + phosphate  (cytosol)
   Genes: LF82_1582

Genes: LF82_1632, LF82_0837, LF82_1582